Pathway: Vitamin B6 metabolism - Tropheryma whipplei TW08/27
KEGG pathway tws00750
Organism: Tropheryma whipplei TW08/27 (Prokaryotes > Bacteria > Actinomycetota > Tropheryma)
Derived from the reference map by orthology, which does not show that the pathway is active here.
Class: Metabolism > Metabolism of cofactors and vitamins

Reactions
- D-Ribose 5-phosphate + D-Glyceraldehyde 3-phosphate + L-Glutamine => Pyridoxal phosphate. D-Ribose 5-phosphate + D-Glyceraldehyde 3-phosphate + L-Glutamine <=> Pyridoxal phosphate + L-Glutamate + 3 H2O + Orthophosphate (R10089, EC 4.3.3.6). Catalysed by pyridoxal 5'-phosphate synthase pdxS subunit: TW506; pyridoxal 5'-phosphate synthase pdxT subunit: TW505.
- O-Phospho-4-hydroxy-L-threonine => 4-Hydroxy-L-threonine. O-Phospho-4-hydroxy-L-threonine + H2O <=> 4-Hydroxy-L-threonine + Orthophosphate (R05086, EC 4.2.3.1). Catalysed by threonine synthase: thrC (TW330).

Modules complete in this genome
- Pyridoxal phosphate biosynthesis, R5P + glyceraldehyde-3P + glutamine => pyridoxal-P (M00916)
